BOM_ss5_draft (dr-richard-barker/Myco_tissue_RNAseq): glycogen degradation II
Organism: an organism or community that the file does not name
3 reactions and 1 gene.
The model file names no subsystems; reactions are grouped by the subsystem or pathway that their identifiers have in BiGG, VMH, KEGG or MetaCyc, so a group may be only a fragment of its pathway.

reaction | equation | compartment | EC | gene rule | PMID
rxn17956: glycogen phosphorylase-limit dextrin 6-alpha-glucohydrolase | CPD0-1027 + beta-D-Glucose => Truncated-Limit-Dextrins + H2O | cytosol | 3.2.1.33 | KAN1679140.1 | -
rxn25313: amylomaltase | Truncated-Limit-Dextrins => CPD0-971 | cytosol | 2.4.1.25 | KAN1679140.1 | -
rxn41637 | D-Glucose + CPD0-1027 => H2O + Truncated-Limit-Dextrins | cytosol | 3.2.1.33 | KAN1679140.1 | -